Starch and sucrose metabolism in Gardnerella vaginalis
Subsystem of 2702.93 (emmamglass/bacterialvaginosis_interactions), a genome-scale metabolic model of Gardnerella vaginalis. It holds 11 reactions and 31 genes.
The model file names no subsystems; reactions are grouped by the subsystem or pathway that their identifiers have in BiGG, VMH, KEGG or MetaCyc, so a group may be only a fragment of its pathway.
The model names genes by KEGG entries, such as rgn:RGna_12095. These are probably homologs, not this organism's own genes.

1. D-Glucoside glucohydrolase (rxn06403_c), EC 3.2.1.21
   D-Glucoside + H2O <=> D-Glucose + ROH  (cytosol)
   Genes: rgn:RGna_12095 or bsca:BBSC_0885 or bde:BDP_2254 or cej:GC089_06650 or bpsc:BBPC_1818 or bbrj:B7017_0124 or bbrs:BS27_1898 or pdo:PSDT_0013 or bde:BDP_1676 or sij:SCIP_1053 or blf:BLIF_1964 or bde:BDP_1657 or noa:BKM31_32915 or bast:BAST_0015 or now:GBF35_11770 or bgx:ESN35_00490 or bsca:BBSC_0825

2. Cellobiose Glucohydrolase (rxn33580_c), EC 3.2.1.21
   CELB + H2O <=> 2 beta-D-Glucose  (cytosol)
   Genes: rgn:RGna_12095 or bsca:BBSC_0885 or bde:BDP_2254 or cej:GC089_06650 or bpsc:BBPC_1818 or bbrj:B7017_0124 or bbrs:BS27_1898 or pdo:PSDT_0013 or bde:BDP_1676 or sij:SCIP_1053 or blf:BLIF_1964 or bde:BDP_1657 or noa:BKM31_32915 or bast:BAST_0015 or now:GBF35_11770 or bgx:ESN35_00490 or bsca:BBSC_0825

3. Isomaltose 6-alpha-D-glucanohydrolase (rxn15233_c), EC 3.2.1.10
   Brachiose + H2O <=> beta-D-Glucose + ALPHA-D-GLUCOSE  (cytosol)
   Genes: blz:BLGT_09090

4. maltose glucohydrolase (rxn32595_c), EC 3.2.1.20
   Maltose + H2O <=> 2 ALPHA-D-GLUCOSE  (cytosol)
   Genes: bks:BBKW_1915 or hor:Hore_19090 or gsr:GS3922_12440

5. R06088 (rxn28256_c), EC 3.2.1.20, 3.2.1.26, 3.2.1.48
   H2O + Sucrose <=> FRUCTOSE + ALPHA-D-GLUCOSE  (cytosol)
   Genes: bks:BBKW_1915 or sij:SCIP_0430 or hor:Hore_19090 or bde:BDP_1603 or gsr:GS3922_12440

6. Hexokinase (rxn38344_c), EC 2.7.1.1, 2.7.1.4
   ATP + FRUCTOSE <=> ADP + H+ + 6-O-phosphonato-beta-D-fructofuranose  (cytosol)
   Genes: btp:D805_0648

7. beta-D-Glucose 1-phosphate 1,6-phosphomutase (rxn01967_c), EC 5.4.2.6
   beta-D-Glucose 1-phosphate <=> beta-D-Glucose 6-phosphate  (cytosol)
   Genes: eol:Emtol_1357 or aarg:Aargi30884_05980

8. Beta-Fructofuranosidase (rxn30018_c), EC 3.2.1.26
   6-Phosphosucrose + H2O <=> D-glucose-6-phosphate + D-Fructose  (cytosol)
   Genes: sij:SCIP_0430 or bde:BDP_1603

9. Sucrose:Phosphate Alpha-D-Glucosyltransferase (rxn00577_c), EC 2.4.1.7
   Phosphate + Sucrose <=> D-Fructose + Glucose-1-phosphate  (cytosol)
   Genes: btp:D805_0116

10. Adenosine Diphosphate Glucose Pyrophosphorylase (rxn19776_c), EC 2.7.7.27
   Glucose-1-phosphate + ATP => ADPglucose + PPi  (cytosol)
   Genes: spat:A0O21_06085 or smc:SmuNN2025_0567

11. 1,4-alpha-D-Glucan:orthophosphate alpha-D-glucosyltransferase (rxn31426_c), EC 2.4.1.1
   Amylose + Glucose-1-phosphate <=> Starch + Phosphate  (cytosol)
   Genes: sgg:SGGBAA2069_c07580 or sgg:SGGBAA2069_c07530

Genes: rgn:RGna_12095, bsca:BBSC_0885, bde:BDP_2254, cej:GC089_06650, bpsc:BBPC_1818, bbrj:B7017_0124, bbrs:BS27_1898, pdo:PSDT_0013, bde:BDP_1676, sij:SCIP_1053, blf:BLIF_1964, bde:BDP_1657, noa:BKM31_32915, bast:BAST_0015, now:GBF35_11770, bgx:ESN35_00490, bsca:BBSC_0825, bks:BBKW_1915, hor:Hore_19090, gsr:GS3922_12440, sij:SCIP_0430, bde:BDP_1603, eol:Emtol_1357, aarg:Aargi30884_05980, spat:A0O21_06085, smc:SmuNN2025_0567, sgg:SGGBAA2069_c07580, sgg:SGGBAA2069_c07530, btp:D805_0648, blz:BLGT_09090, btp:D805_0116